A KEGG organism pathway
Organism: Etheostoma cragini (Arkansas darter) (Eukaryotes > Animals > Fishes > other Teleostei)
The steps and any description are KEGG's general ones. This genome's genes are matched to them by orthology.

Reaction sequence 1:
(1) beta-D-Glucose 6-phosphate => D-Glucono-1,5-lactone 6-phosphate. beta-D-Glucose 6-phosphate + NADP+ <=> D-Glucono-1,5-lactone 6-phosphate + NADPH + H+ (R02736, EC 1.1.1.363, 1.1.1.49). Catalysed by glucose-6-phosphate 1-dehydrogenase: 117947291, 117947772; hexose-6-phosphate dehydrogenase: h6pd (117942968). Alternatively: beta-D-Glucose 6-phosphate + NAD+ <=> D-Glucono-1,5-lactone 6-phosphate + NADH + H+ (R10907, EC 1.1.1.363). Catalysed by glucose-6-phosphate 1-dehydrogenase: 117947291, 117947772.
(2) D-Glucono-1,5-lactone 6-phosphate => 6-Phospho-D-gluconate. D-Glucono-1,5-lactone 6-phosphate + H2O <=> 6-Phospho-D-gluconate (R02035, EC 3.1.1.31). Catalysed by 6-phosphogluconolactonase: pgls (117957441); hexose-6-phosphate dehydrogenase: h6pd.
(3) 6-Phospho-D-gluconate => D-Ribulose 5-phosphate. 6-Phospho-D-gluconate + NADP+ <=> D-Ribulose 5-phosphate + CO2 + NADPH + H+ (R01528, EC 1.1.1.44). Catalysed by 6-phosphogluconate dehydrogenase: pgd (117948180). Alternatively: 6-Phospho-D-gluconate + NAD+ <=> D-Ribulose 5-phosphate + CO2 + NADH + H+ (R10221, EC 1.1.1.343). Catalysed by 6-phosphogluconate dehydrogenase: pgd.
(4) D-Ribulose 5-phosphate <=> D-Xylulose 5-phosphate (R01529, EC 5.1.3.1). Catalysed by ribulose-phosphate 3-epimerase: rpe (117952364).
(5) From the product of step 3: D-Ribulose 5-phosphate <=> D-Ribose 5-phosphate. D-Ribose 5-phosphate <=> D-Ribulose 5-phosphate (R01056, EC 5.3.1.6). Catalysed by ribose 5-phosphate isomerase A: rpia (117936373).
(6) D-Ribose 5-phosphate + D-Xylulose 5-phosphate <=> Sedoheptulose 7-phosphate + D-Glyceraldehyde 3-phosphate. Sedoheptulose 7-phosphate + D-Glyceraldehyde 3-phosphate <=> D-Ribose 5-phosphate + D-Xylulose 5-phosphate (R01641, EC 2.2.1.1). Catalysed by transketolase: tkta (117942647), 117947568, tktb (117947630).
(7) Sedoheptulose 7-phosphate + D-Glyceraldehyde 3-phosphate <=> D-Erythrose 4-phosphate + D-Fructose 6-phosphate (R08575, EC 2.2.1.2). Catalysed by transaldolase: taldo1 (117950343).
(8) D-Erythrose 4-phosphate + D-Xylulose 5-phosphate <=> D-Fructose 6-phosphate + D-Glyceraldehyde 3-phosphate. D-Fructose 6-phosphate + D-Glyceraldehyde 3-phosphate <=> D-Erythrose 4-phosphate + D-Xylulose 5-phosphate (R01067, EC 2.2.1.1). Catalysed by transketolase: tkta, 117947568, tktb.
(9) D-Fructose 6-phosphate <=> alpha-D-Glucose 6-phosphate. alpha-D-Glucose 6-phosphate <=> D-Fructose 6-phosphate (R13199, EC 5.3.1.9). Catalysed by glucose-6-phosphate isomerase: gpib (117947304).
(10) alpha-D-Glucose 6-phosphate <=> beta-D-Glucose 6-phosphate (R02739, EC 5.3.1.9). Catalysed by glucose-6-phosphate isomerase: gpib.

Reaction sequence 2:
(1) alpha-D-Glucose => alpha-D-Glucose 6-phosphate. ATP + alpha-D-Glucose <=> ADP + alpha-D-Glucose 6-phosphate (R01786, EC 2.7.1.1, 2.7.1.2). Catalysed by hexokinase: 117944561, hk2 (117944984), 117961854; glucokinase: gck (117945488). Alternatively: alpha-D-Glucose + ADP <=> alpha-D-Glucose 6-phosphate + AMP (R09085, EC 2.7.1.147). Catalysed by ADP-dependent glucokinase: adpgk (117949226), adpgk2 (117958519).
(2) alpha-D-Glucose 6-phosphate <=> D-Fructose 6-phosphate. Reaction R13199 (gpib), as in step 9 of reaction sequence 1.
(3) D-Fructose 6-phosphate => D-Fructose 1,6-bisphosphate. ATP + D-Fructose 6-phosphate <=> ADP + D-Fructose 1,6-bisphosphate (R00756, EC 2.7.1.11). Catalysed by 6-phosphofructokinase 1: pfkpa (117937753), pfkmb (117943812), 117948064, pfkla (117953462), 117954131.
(4) D-Fructose 1,6-bisphosphate <=> Glycerone phosphate + D-Glyceraldehyde 3-phosphate (R01068, EC 4.1.2.13). Catalysed by fructose-bisphosphate aldolase, class I: aldoab (117937317), aldoca (117942434), aldob (117952312), aldocb (117955175), 117958007.
(5) Glycerone phosphate <=> D-Glyceraldehyde 3-phosphate. D-Glyceraldehyde 3-phosphate <=> Glycerone phosphate (R01015, EC 5.3.1.1). Catalysed by triosephosphate isomerase (TIM): tpi1b (117946284), 117956898.
(6) D-Glyceraldehyde 3-phosphate <=> 3-Phospho-D-glyceroyl phosphate. D-Glyceraldehyde 3-phosphate + Orthophosphate + NAD+ <=> 3-Phospho-D-glyceroyl phosphate + NADH + H+ (R01061, EC 1.2.1.12). Catalysed by glyceraldehyde 3-phosphate dehydrogenase (phosphorylating): gapdh (117946267), 117957084.
(7) 3-Phospho-D-glyceroyl phosphate <=> 3-Phospho-D-glycerate. ATP + 3-Phospho-D-glycerate <=> ADP + 3-Phospho-D-glyceroyl phosphate (R01512, EC 2.7.2.3). Catalysed by phosphoglycerate kinase: pgk1 (117955334).
(8) 3-Phospho-D-glycerate <=> 2-Phospho-D-glycerate. 2-Phospho-D-glycerate <=> 3-Phospho-D-glycerate (R01518, EC 5.4.2.11). Catalysed by 2,3-bisphosphoglycerate-dependent phosphoglycerate mutase: pgam1b (117959393), pgam2 (117959435), 117959990.
(9) 2-Phospho-D-glycerate <=> Phosphoenolpyruvate. 2-Phospho-D-glycerate <=> Phosphoenolpyruvate + H2O (R00658, EC 4.2.1.11). Catalysed by enolase 1/2/3: eno1b (117943888), 117946246, eno1a (117947283), 117956897; enolase 4: eno4 (117960846).
(10) Phosphoenolpyruvate => Pyruvate. ATP + Pyruvate <=> ADP + Phosphoenolpyruvate (R00200, EC 2.7.1.40). Catalysed by pyruvate kinase: pkma (117942875), pklr (117946718), pkmb (117949642).

Reaction sequence 3:
(1) Acetyl-CoA + Oxaloacetate <=> Citrate. Citrate + CoA <=> Acetyl-CoA + H2O + Oxaloacetate (R00351, EC 2.3.3.1). Catalysed by citrate synthase: cs (117947934).
(2) Citrate => Isocitrate. Citrate <=> cis-Aconitate + H2O (R01325, EC 4.2.1.3). Catalysed by aconitate hydratase: aco1 (117934610), aco2 (117936563), 117957461. Then: Isocitrate <=> cis-Aconitate + H2O (R01900, EC 4.2.1.3). Catalysed by aconitate hydratase: aco1, aco2, 117957461. Alternatively: Citrate <=> Isocitrate (R01324, EC 4.2.1.3). Catalysed by aconitate hydratase: aco1, aco2, 117957461.
(3) Isocitrate => 2-Oxoglutarate. Isocitrate + NADP+ <=> Oxalosuccinate + NADPH + H+ (R01899, EC 1.1.1.42). Catalysed by isocitrate dehydrogenase: 117948279, 117948568, idh1 (117953107). Then: Oxalosuccinate <=> 2-Oxoglutarate + CO2 (R00268, EC 1.1.1.42). Catalysed by isocitrate dehydrogenase: 117948279, 117948568, idh1. Alternatively: Isocitrate + NADP+ <=> 2-Oxoglutarate + CO2 + NADPH + H+ (R00267, EC 1.1.1.42). Catalysed by isocitrate dehydrogenase: 117948279, 117948568, idh1. Alternatively: Isocitrate + NAD+ <=> 2-Oxoglutarate + CO2 + NADH + H+ (R00709, EC 1.1.1.41). Catalysed by isocitrate dehydrogenase (NAD+): idh3b (117943802), idh3g (117947781), 117948113, idh3a (117949689).
(4) 2-Oxoglutarate + Enzyme N6-(lipoyl)lysine => [Dihydrolipoyllysine-residue succinyltransferase] S-succinyldihydrolipoyllysine. 2-Oxoglutarate + Thiamin diphosphate <=> 3-Carboxy-1-hydroxypropyl-ThPP + CO2 (R00621, EC 1.2.4.2). Catalysed by 2-oxoglutarate dehydrogenase E1 component: 117944838, ogdhb (117959131), ogdhl (117960615). Then: 3-Carboxy-1-hydroxypropyl-ThPP + Enzyme N6-(lipoyl)lysine <=> [Dihydrolipoyllysine-residue succinyltransferase] S-succinyldihydrolipoyllysine + Thiamin diphosphate (R03316, EC 1.2.4.2). Catalysed by 2-oxoglutarate dehydrogenase E1 component: 117944838, ogdhb, ogdhl. Alternatively: 2-Oxoglutarate + Enzyme N6-(lipoyl)lysine <=> [Dihydrolipoyllysine-residue succinyltransferase] S-succinyldihydrolipoyllysine + CO2 (R01700, EC 1.2.4.2). Catalysed by 2-oxoglutarate dehydrogenase E1 component: 117944838, ogdhb, ogdhl.
(5) [Dihydrolipoyllysine-residue succinyltransferase] S-succinyldihydrolipoyllysine => Succinyl-CoA + Enzyme N6-(dihydrolipoyl)lysine. Succinyl-CoA + Enzyme N6-(dihydrolipoyl)lysine <=> CoA + [Dihydrolipoyllysine-residue succinyltransferase] S-succinyldihydrolipoyllysine (R02570, EC 2.3.1.61). Catalysed by 2-oxoglutarate dehydrogenase E2 component (dihydrolipoamide succinyltransferase): dlst (117935455), 117961637.
(6) Enzyme N6-(dihydrolipoyl)lysine => Enzyme N6-(lipoyl)lysine. Enzyme N6-(dihydrolipoyl)lysine + NAD+ <=> Enzyme N6-(lipoyl)lysine + NADH + H+ (R07618, EC 1.8.1.4). Catalysed by dihydrolipoyl dehydrogenase: 117948986.
(7) Succinyl-CoA <=> Succinate. GTP + Succinate + CoA <=> GDP + Orthophosphate + Succinyl-CoA (R00432, EC 6.2.1.4). Catalysed by succinyl-CoA synthetase alpha subunit: suclg1 (117955612); succinyl-CoA synthetase beta subunit: suclg2 (117943417). Alternatively: ITP + Succinate + CoA <=> IDP + Orthophosphate + Succinyl-CoA (R00727, EC 6.2.1.4). Catalysed by succinyl-CoA synthetase alpha subunit: suclg1; succinyl-CoA synthetase beta subunit: suclg2.
(8) Succinate <=> Fumarate. Quinone + Succinate <=> Hydroquinone + Fumarate (R02164, EC 1.3.5.1). Catalysed by succinate dehydrogenase (ubiquinone) flavoprotein subunit: sdha (117945592); succinate dehydrogenase (ubiquinone) iron-sulfur subunit: sdhb (117943270), 117947555; succinate dehydrogenase (ubiquinone) cytochrome b560 subunit: sdhc (117953679); succinate dehydrogenase (ubiquinone) membrane anchor subunit: sdhdb (117942171).
(9) Fumarate <=> (S)-Malate. (S)-Malate <=> Fumarate + H2O (R01082, EC 4.2.1.2). Catalysed by fumarate hydratase, class II: fh (117950957).
(10) (S)-Malate <=> Oxaloacetate. (S)-Malate + NAD+ <=> Oxaloacetate + NADH + H+ (R00342, EC 1.1.1.37). Catalysed by malate dehydrogenase: 117952219, mdh1ab (117960206); malate dehydrogenase: mdh2 (117946795).

Reaction sequence 4:
(1) Glycine + Lipoylprotein <=> [Protein]-S8-aminomethyldihydrolipoyllysine + CO2 (R03425, EC 1.4.4.2). Catalysed by glycine cleavage system P protein (glycine dehydrogenase): gldc (117944333).
(2) [Protein]-S8-aminomethyldihydrolipoyllysine + Tetrahydrofolate <=> Dihydrolipoylprotein + 5,10-Methylenetetrahydrofolate + Ammonia (R04125, EC 2.1.2.10). Catalysed by glycine cleavage system T protein (aminomethyltransferase): amt (117947733).
(3) Dihydrolipoylprotein => Lipoylprotein. Dihydrolipoylprotein + NAD+ <=> Lipoylprotein + NADH + H+ (R03815, EC 1.8.1.4). Catalysed by dihydrolipoyl dehydrogenase: 117948986.
(4) From the substrate of step 2: Glycine + Tetrahydrofolate => Ammonia + 5,10-Methylenetetrahydrofolate. Glycine + Tetrahydrofolate + NAD+ <=> 5,10-Methylenetetrahydrofolate + Ammonia + CO2 + NADH + H+ (R01221, EC 1.4.1.27). Catalysed by glycine cleavage system P protein (glycine dehydrogenase): gldc; dihydrolipoyl dehydrogenase: 117948986; glycine cleavage system T protein (aminomethyltransferase): amt; glycine cleavage system H protein: gcshb (117948645), 117949359.

Reaction sequence 5:
(1) 3-Phospho-D-glycerate => 3-Phosphonooxypyruvate. 3-Phospho-D-glycerate + NAD+ <=> 3-Phosphonooxypyruvate + NADH + H+ (R01513, EC 1.1.1.95). Catalysed by D-3-phosphoglycerate dehydrogenase / 2-oxoglutarate reductase: phgdh (117952620).
(2) 3-Phosphonooxypyruvate => O-Phospho-L-serine. O-Phospho-L-serine + 2-Oxoglutarate <=> 3-Phosphonooxypyruvate + L-Glutamate (R04173, EC 2.6.1.52). Catalysed by phosphoserine aminotransferase: psat1 (117944204).
(3) O-Phospho-L-serine => L-Serine. O-Phospho-L-serine + H2O <=> L-Serine + Orthophosphate (R00582, EC 3.1.3.3). Catalysed by phosphoserine phosphatase: psph (117941972).

Reaction sequence 6:
(1) Propanoyl-CoA => (S)-Methylmalonyl-CoA. ATP + Propanoyl-CoA + HCO3- <=> ADP + Orthophosphate + (S)-Methylmalonyl-CoA (R01859, EC 6.4.1.3). Catalysed by propionyl-CoA carboxylase alpha subunit: pcca (117960932); propionyl-CoA carboxylase beta subunit: pccb (117935584).
(2) (S)-Methylmalonyl-CoA => (R)-Methylmalonyl-CoA. (R)-Methylmalonyl-CoA <=> (S)-Methylmalonyl-CoA (R02765, EC 5.1.99.1). Catalysed by methylmalonyl-CoA/ethylmalonyl-CoA epimerase: mcee (117943058).
(3) (R)-Methylmalonyl-CoA <=> Succinyl-CoA (R00833, EC 5.4.99.2). Catalysed by methylmalonyl-CoA mutase: mut (117961096).

Reaction sequence 7 (genes listed for only part of it):
(1) CO2 + D-Ribulose 1,5-bisphosphate => 3-Phospho-D-glycerate. Reaction R00024. No gene is listed for this step.
(2) 3-Phospho-D-glycerate <=> 3-Phospho-D-glyceroyl phosphate. Reaction R01512 (pgk1), as in step 7 of reaction sequence 2.
(3) 3-Phospho-D-glyceroyl phosphate <=> D-Glyceraldehyde 3-phosphate. Reaction R01061 (gapdh, 117957084), as in step 6 of reaction sequence 2.
(4) D-Glyceraldehyde 3-phosphate <=> Glycerone phosphate. Reaction R01015 (tpi1b, 117956898), as in step 5 of reaction sequence 2.
(5) D-Glyceraldehyde 3-phosphate + Glycerone phosphate <=> D-Fructose 1,6-bisphosphate. Reaction R01068 (aldoab, aldoca, aldob, aldocb, 117958007), as in step 4 of reaction sequence 2.
(6) D-Fructose 1,6-bisphosphate => D-Fructose 6-phosphate. D-Fructose 1,6-bisphosphate + H2O <=> D-Fructose 6-phosphate + Orthophosphate (R00762, EC 3.1.3.11). Catalysed by fructose-1,6-bisphosphatase I: fbp1a (117944579), fbp2 (117944580), fbp1b (117959606).
(7) D-Fructose 6-phosphate + D-Glyceraldehyde 3-phosphate <=> D-Erythrose 4-phosphate + D-Xylulose 5-phosphate. Reaction R01067 (tkta, 117947568, tktb), as in step 8 of reaction sequence 1.
(8) D-Erythrose 4-phosphate + Glycerone phosphate => Sedoheptulose 1,7-bisphosphate. Sedoheptulose 1,7-bisphosphate <=> Glycerone phosphate + D-Erythrose 4-phosphate (R01829, EC 4.1.2.13). Catalysed by fructose-bisphosphate aldolase, class I: aldoab, aldoca, aldob, aldocb, 117958007.
(9) From the product of step 7: D-Erythrose 4-phosphate + D-Fructose 6-phosphate <=> Sedoheptulose 7-phosphate + D-Glyceraldehyde 3-phosphate. Reaction R08575 (taldo1), as in step 7 of reaction sequence 1.
(10) From the product of step 8: Sedoheptulose 1,7-bisphosphate => Sedoheptulose 7-phosphate. Reaction R01845. No gene is listed for this step.
(11) Sedoheptulose 7-phosphate + D-Glyceraldehyde 3-phosphate <=> D-Ribose 5-phosphate + D-Xylulose 5-phosphate. Reaction R01641 (tkta, 117947568, tktb), as in step 6 of reaction sequence 1.
(12) D-Ribose 5-phosphate <=> D-Ribulose 5-phosphate. Reaction R01056 (rpia), as in step 5 of reaction sequence 1.
(13) From the product of step 11: D-Xylulose 5-phosphate <=> D-Ribulose 5-phosphate. Reaction R01529 (rpe), as in step 4 of reaction sequence 1.
(14) D-Ribulose 5-phosphate => D-Ribulose 1,5-bisphosphate. Reaction R01523. No gene is listed for this step.

Reaction sequence 8 (genes listed for only part of it):
(1) D-Ribulose 1,5-bisphosphate => 2-Phosphoglycolate + 3-Phospho-D-glycerate. Reaction R03140. No gene is listed for this step.
(2) 2-Phosphoglycolate => Glycolate. 2-Phosphoglycolate + H2O <=> Glycolate + Orthophosphate (R01334, EC 3.1.3.18). Catalysed by phosphoglycolate phosphatase: pgp (117936919).
(3) Glycolate + Oxygen <=> Glyoxylate + Hydrogen peroxide (R00475, EC 1.1.3.15). Catalysed by (S)-2-hydroxy-acid oxidase: hao2 (117953168), 117958219.
(4) Hydrogen peroxide => Oxygen. 2 Hydrogen peroxide <=> Oxygen + 2 H2O (R00009, EC 1.11.1.6). Catalysed by catalase: cat (117949139).
(5) From the product of step 3: Glyoxylate + L-Glutamate => 2-Oxoglutarate + Glycine. Glycine + 2-Oxoglutarate <=> Glyoxylate + L-Glutamate (R00372, EC 2.6.1.44). Catalysed by alanine-glyoxylate transaminase / (R)-3-amino-2-methylpropionate-pyruvate transaminase: agxt2 (117959251); alanine-glyoxylate transaminase / serine-glyoxylate transaminase / serine-pyruvate transaminase: agxta (117950274), agxtb (117953845).
* Alternative to step 5: Glyoxylate => Glycine. L-Alanine + Glyoxylate <=> Pyruvate + Glycine (R00369, EC 2.6.1.44). Catalysed by alanine-glyoxylate transaminase / (R)-3-amino-2-methylpropionate-pyruvate transaminase: agxt2; alanine-glyoxylate transaminase / serine-glyoxylate transaminase / serine-pyruvate transaminase: agxta, agxtb.
(6) Glycine => L-Serine. 5,10-Methylenetetrahydrofolate + Glycine + H2O <=> Tetrahydrofolate + L-Serine (R00945, EC 2.1.2.1). Catalysed by glycine hydroxymethyltransferase: shmt2 (117943396), shmt1 (117958049).
(7) L-Serine + Glyoxylate <=> Hydroxypyruvate + Glycine (R00588, EC 2.6.1.45). Catalysed by alanine-glyoxylate transaminase / serine-glyoxylate transaminase / serine-pyruvate transaminase: agxta, agxtb.
(8) Hydroxypyruvate => D-Glycerate. Reaction R01388 or R01392. No gene is listed for this step.
(9) D-Glycerate => 3-Phospho-D-glycerate. Reaction R01514. No gene is listed for this step.
(10) From the product of step 7: Glycine => Ammonia. Reaction R01221 (gldc, 117948986, amt, gcshb, 117949359), as in step 4 of reaction sequence 4.

Reaction sequence 9 (genes listed for only part of it):
(1) Propanoyl-CoA => Propenoyl-CoA. Electron-transferring flavoprotein + Propanoyl-CoA <=> Reduced electron-transferring flavoprotein + Propenoyl-CoA (R04432, EC 1.3.8.1). Catalysed by butyryl-CoA dehydrogenase: acads (117958981). Alternatively: Propanoyl-CoA + Oxygen <=> Propenoyl-CoA + Hydrogen peroxide (R12356, EC 1.3.3.6). Catalysed by acyl-CoA oxidase: acox3 (117934874), 117935220, acox1 (117960901).
(2) Propenoyl-CoA => 3-Hydroxypropionyl-CoA. 3-Hydroxypropionyl-CoA <=> Propenoyl-CoA + H2O (R03045, EC 4.2.1.17). Catalysed by enoyl-CoA hydratase: echs1 (117960247).
(3) 3-Hydroxypropionyl-CoA => 3-Hydroxypropanoate. 3-Hydroxypropanoate + CoA <=> 3-Hydroxypropionyl-CoA + H2O (R03158, EC 3.1.2.4). Catalysed by 3-hydroxyisobutyryl-CoA hydrolase: hibch (117952822).
(4) 3-Hydroxypropanoate => 3-Oxopropanoate. Reaction R01608. No gene is listed for this step.
(5) 3-Oxopropanoate => Acetyl-CoA. 3-Oxopropanoate + CoA + NAD+ <=> Acetyl-CoA + CO2 + NADH + H+ (R00705, EC 1.2.1.18, 1.2.1.27). Catalysed by malonate-semialdehyde dehydrogenase (acetylating) / methylmalonate-semialdehyde dehydrogenase: aldh6a1 (117935783), 117961336. Alternatively: 3-Oxopropanoate + CoA + NADP+ <=> Acetyl-CoA + CO2 + NADPH + H+ (R00706, EC 1.2.1.18). Catalysed by malonate-semialdehyde dehydrogenase (acetylating) / methylmalonate-semialdehyde dehydrogenase: aldh6a1, 117961336.

Reaction sequence 10 (genes listed for only part of it):
(1) Phosphoenolpyruvate => Oxaloacetate. Reaction R00345. No gene is listed for this step.
(2) Oxaloacetate <=> L-Aspartate. L-Aspartate + 2-Oxoglutarate <=> Oxaloacetate + L-Glutamate (R00355, EC 2.6.1.1). Catalysed by aspartate aminotransferase, cytoplasmic: got1l1 (117944248), got1 (117960138), 117962108; aspartate aminotransferase, mitochondrial: 117945496.
(3) L-Aspartate <=> Oxaloacetate. Reaction R00355 (got1l1, got1, 117962108, 117945496), as in step 2 of reaction sequence 10.
(4) Oxaloacetate <=> (S)-Malate. Reaction R00342 (117952219, mdh1ab, mdh2), as in step 10 of reaction sequence 3.
(5) (S)-Malate <=> Pyruvate. (S)-Malate + NAD+ <=> Pyruvate + CO2 + NADH + H+ (R00214, EC 1.1.1.38). Catalysed by malate dehydrogenase (oxaloacetate-decarboxylating): me2 (117944925).
(6) Pyruvate <=> L-Alanine. L-Alanine + 2-Oxoglutarate <=> Pyruvate + L-Glutamate (R00258, EC 2.6.1.2). Catalysed by alanine transaminase: si:ch211-217a12.1 (117937519), 117949916, 117949917, gpt2l (117953733), 117954410.
(7) L-Alanine <=> Pyruvate. Reaction R00258 (si:ch211-217a12.1, 117949916, 117949917, gpt2l, 117954410), as in step 6 of reaction sequence 10.
(8) Pyruvate => Phosphoenolpyruvate. Reaction R00206. No gene is listed for this step.

Further reactions:
* Crotonoyl-CoA <=> (S)-3-Hydroxybutanoyl-CoA. (S)-3-Hydroxybutanoyl-CoA <=> Crotonoyl-CoA + H2O (R03026, EC 4.2.1.17). Catalysed by enoyl-CoA hydratase: echs1.
* Acetoacetyl-CoA <=> Acetyl-CoA. 2 Acetyl-CoA <=> CoA + Acetoacetyl-CoA (R00238, EC 2.3.1.9). Catalysed by acetyl-CoA C-acetyltransferase: acat1 (117955248), acat2 (117961086).
* (2S)-Ethylmalonyl-CoA <=> (2R)-Ethylmalonyl-CoA (R09979, EC 5.1.99.1). Catalysed by methylmalonyl-CoA/ethylmalonyl-CoA epimerase: mcee.
* Pyruvate => Oxaloacetate. ATP + Pyruvate + HCO3- <=> ADP + Orthophosphate + Oxaloacetate (R00344, EC 6.4.1.1). Catalysed by pyruvate carboxylase: 117962033.
* D-Glycerate => 2-Phospho-D-glycerate. D-Glycerate + ATP <=> 2-Phospho-D-glycerate + ADP (R08572, EC 2.7.1.165). Catalysed by glycerate 2-kinase: glyctk (117942976).
* Acetate => Acetyl-CoA. ATP + Acetate + CoA <=> AMP + Diphosphate + Acetyl-CoA (R00235, EC 6.2.1.1). Catalysed by acetyl-CoA synthetase: 117948299, acss2l (117954855), acss1 (117961119).
* Glycerone => Glycerone phosphate. ATP + Glycerone <=> ADP + Glycerone phosphate (R01011, EC 2.7.1.29). Catalysed by triose/dihydroxyacetone kinase / FAD-AMP lyase (cyclizing): tkfc (117935026).
* (S)-Malate <=> Pyruvate + CO2. (S)-Malate + NADP+ <=> Pyruvate + CO2 + NADPH + H+ (R00216, EC 1.1.1.40). Catalysed by malate dehydrogenase (oxaloacetate-decarboxylating)(NADP+): me1 (117946363), me3 (117953354).
* D-Ribose 5-phosphate <=> 5-Phospho-alpha-D-ribose 1-diphosphate. ATP + D-Ribose 5-phosphate <=> AMP + 5-Phospho-alpha-D-ribose 1-diphosphate (R01049, EC 2.7.6.1). Catalysed by ribose-phosphate pyrophosphokinase: 117939144, prps1b (117951302).
* 2-Oxoglutarate <=> L-Glutamate. L-Glutamate + NADP+ + H2O <=> 2-Oxoglutarate + Ammonia + NADPH + H+ (R00248, EC 1.4.1.3). Catalysed by glutamate dehydrogenase (NAD(P)+): glud1b (117936441).
* Pyruvate => Acetyl-CoA. Pyruvate + CoA + NAD+ <=> Acetyl-CoA + CO2 + NADH + H+ (R00209, EC 1.2.1.104). Catalysed by pyruvate dehydrogenase E1 component subunit alpha: 117937632, pdha1a (117955733); pyruvate dehydrogenase E1 component subunit beta: pdhb (117943074); dihydrolipoyl dehydrogenase: 117948986; pyruvate dehydrogenase E2 component (dihydrolipoyllysine-residue acetyltransferase): dlat (117956115).
* Butanoyl-CoA => Crotonoyl-CoA. Butanoyl-CoA + FAD <=> FADH2 + Crotonoyl-CoA (R01175, EC 1.3.3.6, 1.3.8.1). Catalysed by acyl-CoA oxidase: acox3, 117935220, acox1; butyryl-CoA dehydrogenase: acads.
* 2-Oxoglutarate => Succinyl-CoA. 2-Oxoglutarate + CoA + NAD+ <=> Succinyl-CoA + CO2 + NADH + H+ (R08549, EC 1.2.1.105). Catalysed by 2-oxoglutarate dehydrogenase E1 component: 117944838, ogdhb, ogdhl; dihydrolipoyl dehydrogenase: 117948986; 2-oxoglutarate dehydrogenase E2 component (dihydrolipoamide succinyltransferase): dlst, 117961637.
* alpha-D-Glucose 6-phosphate <=> beta-D-Fructose 6-phosphate (R02740, EC 5.3.1.9). Catalysed by glucose-6-phosphate isomerase: gpib.
* L-Serine => Ammonia + Pyruvate. L-Serine <=> Pyruvate + Ammonia (R00220, EC 4.3.1.17, 4.3.1.19). Catalysed by threonine dehydratase: 117960700; L-serine/L-threonine ammonia-lyase: sdsl (117935377), 117945070.
* Ammonia => Carbamoyl phosphate. 2 ATP + Ammonia + CO2 + H2O <=> 2 ADP + Orthophosphate + Carbamoyl phosphate (R00149, EC 6.3.4.16). Catalysed by carbamoyl-phosphate synthase (ammonia): cps1 (117952874).
* D-Gluconic acid => 6-Phospho-D-gluconate. ATP + D-Gluconic acid <=> ADP + 6-Phospho-D-gluconate (R01737, EC 2.7.1.12). Catalysed by gluconokinase: 117944382.
* Formaldehyde => Formate. S-Formylglutathione + H2O <=> Formate + Glutathione (R00527, EC 3.1.2.12). Catalysed by S-formylglutathione hydrolase: esd (117952696).
* Formaldehyde => Formate. S-(Hydroxymethyl)glutathione + NAD+ <=> S-Formylglutathione + NADH + H+ (R06983, EC 1.1.1.284). Catalysed by S-(hydroxymethyl)glutathione dehydrogenase / alcohol dehydrogenase: 117935636, 117951574, 117951616.

Name of this pathway: Carbon metabolism - Etheostoma cragini (Arkansas darter)
KEGG pathway ecra01200
Class: Pathway map

Carbon metabolism is the most basic aspect of life. This map presents an overall view of central carbon metabolism, where the number of carbons is shown for each compound denoted by a circle, excluding a cofactor (CoA, CoM, THF, or THMPT) that is replaced by an asterisk. The map contains carbon utilization pathways of glycolysis (map00010), pentose phosphate pathway (map00030), and citrate cycle (map00020), and six known carbon fixation pathways (map00710 and map00720) as well as some pathways of methane metabolism (map00680). The six carbon fixation pathways are: (1) reductive pentose phosphate cycle (Calvin cycle) in plants and cyanobacteria that perform oxygenic photosynthesis, (2) reductive citrate cycle in photosynthetic green sulfur bacteria and some chemolithoautotrophs, (3) 3-hydroxypropionate bi-cycle in photosynthetic green nonsulfur bacteria, two variants of 4-hydroxybutyrate pathways in Crenarchaeota called (4) hydroxypropionate-hydroxybutyrate cycle and (5) dicarboxylate-hydroxybutyrate cycle, and (6) reductive acetyl-CoA pathway in methanogenic bacteria.

Modules complete in this genome:
* Serine biosynthesis, glycerate-3P => serine (M00020)
* Citrate cycle, first carbon oxidation, oxaloacetate => 2-oxoglutarate (M00010)
* Citrate cycle, second carbon oxidation, 2-oxoglutarate => oxaloacetate (M00011)
* Glycolysis, core module involving three-carbon compounds (M00002)
* Pentose phosphate pathway (Pentose phosphate cycle) (M00004)
* PRPP biosynthesis, ribose-5P => PRPP (M00005)
* Pentose phosphate pathway, oxidative phase, glucose-6P => ribulose-5P (M00006)
* Glycolysis (Embden-Meyerhof pathway), glucose => pyruvate (M00001)
* Pentose phosphate pathway, non-oxidative phase, fructose-6P => ribose-5P (M00007)
* Citrate cycle (TCA cycle, Krebs cycle) (M00009)
* Propanoyl-CoA metabolism, propanoyl-CoA => succinyl-CoA (M00741)
* Glycine cleavage system (M00621)
* Pyruvate oxidation, pyruvate => acetyl-CoA (M00307)
